A KEGG organism pathway
Organism: Hydrogenophaga sp. ANAO-22 (Prokaryotes > Bacteria > Betaproteobacteria > Hydrogenophaga)
The steps and any description are KEGG's general ones. This genome's genes are matched to them by orthology.

Reaction sequence 1 (genes listed for only part of it):
Step 1: D-Glyceraldehyde 3-phosphate + Pyruvate <=> 1-Deoxy-D-xylulose 5-phosphate. Pyruvate + D-Glyceraldehyde 3-phosphate <=> 1-Deoxy-D-xylulose 5-phosphate + CO2 (R05636, EC 2.2.1.7). Catalysed by 1-deoxy-D-xylulose-5-phosphate synthase: dxs (ABSY19_04785).
Step 2: 1-Deoxy-D-xylulose 5-phosphate => 2-C-Methyl-D-erythritol 4-phosphate. 2-C-Methyl-D-erythritol 4-phosphate + NADP+ <=> 1-Deoxy-D-xylulose 5-phosphate + NADPH + H+ (R05688, EC 1.1.1.267). Catalysed by 1-deoxy-D-xylulose-5-phosphate reductoisomerase: ispC (ABSY19_01665).
Step 3: 2-C-Methyl-D-erythritol 4-phosphate => 4-(Cytidine 5'-diphospho)-2-C-methyl-D-erythritol. 2-C-Methyl-D-erythritol 4-phosphate + CTP <=> 4-(Cytidine 5'-diphospho)-2-C-methyl-D-erythritol + Diphosphate (R05633, EC 2.7.7.60). Catalysed by 2-C-methyl-D-erythritol 4-phosphate cytidylyltransferase: ispD (ABSY19_01790).
Step 4: 4-(Cytidine 5'-diphospho)-2-C-methyl-D-erythritol => 2-Phospho-4-(cytidine 5'-diphospho)-2-C-methyl-D-erythritol. 4-(Cytidine 5'-diphospho)-2-C-methyl-D-erythritol + ATP <=> 2-Phospho-4-(cytidine 5'-diphospho)-2-C-methyl-D-erythritol + ADP (R05634, EC 2.7.1.148). Catalysed by 4-diphosphocytidyl-2-C-methyl-D-erythritol kinase: ispE (ABSY19_20160).
Step 5: 2-Phospho-4-(cytidine 5'-diphospho)-2-C-methyl-D-erythritol => 2-C-Methyl-D-erythritol 2,4-cyclodiphosphate. 2-Phospho-4-(cytidine 5'-diphospho)-2-C-methyl-D-erythritol <=> 2-C-Methyl-D-erythritol 2,4-cyclodiphosphate + CMP (R05637, EC 4.6.1.12). Catalysed by 2-C-methyl-D-erythritol 2,4-cyclodiphosphate synthase: ispF (ABSY19_01785).
Step 6: 2-C-Methyl-D-erythritol 2,4-cyclodiphosphate => 1-Hydroxy-2-methyl-2-butenyl 4-diphosphate. 2-C-Methyl-D-erythritol 2,4-cyclodiphosphate + 2 Reduced ferredoxin <=> 1-Hydroxy-2-methyl-2-butenyl 4-diphosphate + H2O + 2 Oxidized ferredoxin (R08689, EC 1.17.7.1). Catalysed by (E)-4-hydroxy-3-methylbut-2-enyl-diphosphate synthase: ispG (ABSY19_01450). Alternatively: 1-Hydroxy-2-methyl-2-butenyl 4-diphosphate + H2O + Oxidized flavodoxin <=> 2-C-Methyl-D-erythritol 2,4-cyclodiphosphate + Reduced flavodoxin (R10859, EC 1.17.7.3). Catalysed by (E)-4-hydroxy-3-methylbut-2-enyl-diphosphate synthase: ispG.
Step 7: 1-Hydroxy-2-methyl-2-butenyl 4-diphosphate => Isopentenyl diphosphate. 1-Hydroxy-2-methyl-2-butenyl 4-diphosphate + 2 Reduced ferredoxin + 2 H+ <=> Isopentenyl diphosphate + 2 Oxidized ferredoxin + H2O (R05884, EC 1.17.7.4). Catalysed by 4-hydroxy-3-methylbut-2-en-1-yl diphosphate reductase: ispH (ABSY19_08005).
Step 8: Isopentenyl diphosphate <=> Dimethylallyl diphosphate. Reaction R01123. No gene is listed for this step.

Reaction sequence 2 (genes listed for only part of it):
Step 1: Dimethylallyl diphosphate + Isopentenyl diphosphate => Geranyl diphosphate. Dimethylallyl diphosphate + Isopentenyl diphosphate <=> Diphosphate + Geranyl diphosphate (R01658, EC 2.5.1.1). Catalysed by farnesyl diphosphate synthase: ABSY19_04790.
Step 2: Geranyl diphosphate + Isopentenyl diphosphate => trans,trans-Farnesyl diphosphate. Geranyl diphosphate + Isopentenyl diphosphate <=> Diphosphate + trans,trans-Farnesyl diphosphate (R02003, EC 2.5.1.10). Catalysed by farnesyl diphosphate synthase: ABSY19_04790.
Step 3: trans,trans-Farnesyl diphosphate + Isopentenyl diphosphate => Geranylgeranyl diphosphate. Reaction R02061. No gene is listed for this step.

Further reactions:
Acetyl-CoA <=> Acetoacetyl-CoA. 2 Acetyl-CoA <=> CoA + Acetoacetyl-CoA (R00238, EC 2.3.1.16, 2.3.1.9). Catalysed by acetyl-CoA C-acetyltransferase: ABSY19_00255, ABSY19_00455, ABSY19_01085, ABSY19_01230, ABSY19_10870, ABSY19_20880, bktB (ABSY19_22960), ABSY19_24500, ABSY19_24660; acetyl-CoA acyltransferase: ABSY19_28105.
1-Hydroxy-2-methyl-2-butenyl 4-diphosphate => Dimethylallyl diphosphate. Dimethylallyl diphosphate + 2 Oxidized ferredoxin + H2O <=> 1-Hydroxy-2-methyl-2-butenyl 4-diphosphate + 2 Reduced ferredoxin + 2 H+ (R08210, EC 1.17.7.4). Catalysed by 4-hydroxy-3-methylbut-2-en-1-yl diphosphate reductase: ispH.
trans,trans-Farnesyl diphosphate => di-trans,poly-cis-Undecaprenyl diphosphate. trans,trans-Farnesyl diphosphate + 8 Isopentenyl diphosphate <=> di-trans,poly-cis-Undecaprenyl diphosphate + 8 Diphosphate (R06447, EC 2.5.1.31). Catalysed by undecaprenyl diphosphate synthase: uppS (ABSY19_01675).
trans,trans-Farnesyl diphosphate => all-trans-Octaprenyl diphosphate. trans,trans-Farnesyl diphosphate + 5 Isopentenyl diphosphate <=> all-trans-Octaprenyl diphosphate + 5 Diphosphate (R09248, EC 2.5.1.90). Catalysed by octaprenyl-diphosphate synthase: ABSY19_08495.
S-Farnesyl protein => Protein C-terminal S-farnesyl-L-cysteine. S-Farnesyl protein + H2O <=> Protein C-terminal S-farnesyl-L-cysteine + Peptide (R09845, EC 3.4.24.84). Catalysed by STE24 endopeptidase: ABSY19_05230.

The pathway described above: Terpenoid backbone biosynthesis - Hydrogenophaga sp. ANAO-22
KEGG pathway hyda00900
Class: Metabolism > Metabolism of terpenoids and polyketides

Terpenoids, also known as isoprenoids, are a large class of natural products consisting of isoprene (C5) units. There are two biosynthetic pathways, the mevalonate pathway and the non-mevalonate pathway or the MEP/DOXP pathway, for the terpenoid building blocks: isopentenyl diphosphate (IPP) and dimethylallyl diphosphate (DMAPP). The action of prenyltransferases then generates higher-order building blocks: geranyl diphosphate (GPP), farsenyl diphosphate (FPP), and geranylgeranyl diphosphate (GGPP), which are the precursors of monoterpenoids (C10), sesquiterpenoids (C15), and diterpenoids (C20), respectively. Condensation of these building blocks gives rise to the precursors of sterols (C30) and carotenoids (C40). The MEP/DOXP pathway is absent in higher animals and fungi, but in green plants the MEP/DOXP and mevalonate pathways co-exist in separate cellular compartments. The MEP/DOXP pathway, operating in the plastids, is responsible for the formation of essential oil monoterpenes and linalyl acetate, some sesquiterpenes, diterpenes, and carotenoids and phytol. The mevalonate pathway, operating in the cytosol, gives rise to triterpenes, sterols, and most sesquiterpenes.
